Path2Models BMID000000142215: Benzoxazinoid biosynthesis
Organism: Listeria monocytogenes L312
1 reaction and 1 gene.
The model assigns no subsystems; reactions are grouped by the KEGG pathway of their KEGG reaction, so a group may be only a fragment of its pathway. Arrows are two-way because the pipeline did not curate directions.

- indole + D-glyceraldehyde 3-phosphate ⇌ (1S,2R)-1-C-(indol-3-yl)glycerol 3-phosphate(2-) in the intracellular. (1S,2R)-1-C-(indol-3-yl)glycerol 3-phosphate D-glyceraldehyde-3-phosphate-lyase (EC 4.1.2.8, 4.2.1.20), encoded by LMOL312_1629. KEGG R02340.